Folate metabolism in Escherichia coli 2853500
Subsystem of AGORA2 Escherichia coli 2853500, a genome-scale metabolic model of Escherichia coli 2853500, version 2.01. It holds 29 reactions and 38 genes.

1. 4-amino-4-deoxychorismate synthase, EC 2.6.1.85
   chorismate + L-glutamine => 4-amino-4-deoxychorismate + L-glutamate  (cytosol)
   Genes: 1116020.3.3976_21.peg or 1116020.3.4519_22.peg

2. 4-aminobenzoate synthase, EC 4.1.3.38
   4-amino-4-deoxychorismate => 4-Aminobenzoate + H+ + Pyruvate  (cytosol)
   Genes: 1116020.3.1459.peg

3. dihydropteroate synthase, EC 2.5.1.15
   2-Amino-4-hydroxy-6-hydroxymethyl-7,8-dihydropteridine + 4-Aminobenzoate => Dihydropteroate + H2O  (cytosol)
   Genes: (EC2853500_RS05750 or WP_000764731.1) or WP_000445231.1

4. dihydrofolate synthase, EC 6.3.2.12
   ATP + Dihydropteroate + L-glutamate => ADP + 7,8-Dihydrofolate + H+ + phosphate  (cytosol)
   Genes: 1116020.3.2860_11_19.peg

5. dihydrofolate reductase, EC 1.5.1.3
   7,8-Dihydrofolate + NADP+ <=> Folate + NADPH  (cytosol)
   Genes: EC2853500_RS15540 or (EC2853500_RS0123685 or EC2853500_RS22380 or EC2853500_RS26870 or WP_000624375.1)

6. Dihydrofolate Reductase, EC 1.5.1.3
   7,8-Dihydrofolate + H+ + NADPH <=> NADP+ + 5,6,7,8-Tetrahydrofolate  (cytosol)
   Genes: 1116020.3.173_12.peg or 1116020.3.250_12.peg or 1116020.3.251_12.peg

7. 5-Formyltetrahydrofolate:L-glutamate N-formiminotransferase
   5-formyltetrahydrofolate(2-) + L-glutamate <=> H+ + N-Formyl-L-glutamate + 5,6,7,8-Tetrahydrofolate  (cytosol)
   Genes: EC2853500_RS28250 or WP_000004432.1 or EC2853500_RS23000

8. TetrahydrofolateL-glutamate gamma-ligase (ADP-forming), EC 6.3.2.17
   ATP + L-glutamate + 5,6,7,8-Tetrahydrofolate => ADP + H+ + phosphate + Tetrahydrofolyl-[Glu](2)  (cytosol)
   Genes: 1116020.3.2860_11_19.peg

9. Glutamate formiminotransferase (EC 2.1.2.5) @ Glutamate formyltransferase
   5-Formiminotetrahydrofolate + L-glutamate <=> N-Formimidoyl-L-glutamate + H+ + 5,6,7,8-Tetrahydrofolate  (cytosol)
   Genes: EC2853500_RS28250 or WP_000004432.1 or EC2853500_RS23000

10. Glycine Cleavage System, EC 2.1.2.10
   Glycine + NAD+ + 5,6,7,8-Tetrahydrofolate => CO2 + 5,10-Methylenetetrahydrofolate + NADH + Ammonium  (cytosol)
   Genes: WP_000173474.1 or WP_001028614.1 or EC2853500_RS09240

11. methylenetetrahydrofolate reductase NADPH2, EC 1.5.1.20
   5-Methyltetrahydrofolate + NADP+ <=> 2 H+ + 5,10-Methylenetetrahydrofolate + NADPH  (cytosol)
   Genes: EC2853500_RS02305 or WP_000007523.1

12. Methylenetetrahydrofolate Dehydrogenase (NADP), EC 1.5.1.5
   5,10-Methylenetetrahydrofolate + NADP+ <=> 5,10-Methenyltetrahydrofolate + NADPH  (cytosol)
   Genes: EC2853500_RS20030 and EC2853500_RS20030

13. aminomethyltransferase
   5-formyltetrahydrofolate(2-) + H+ <=> H2O + 5,10-Methenyltetrahydrofolate  (cytosol)
   Genes: WP_000173474.1 or EC2853500_RS09240 or WP_001028614.1

14. Methenyltetrahydrofolate Cyclohydrolase, EC 3.5.4.9
   H2O + 5,10-Methenyltetrahydrofolate <=> 10-Formyltetrahydrofolate + H+  (cytosol)
   Genes: EC2853500_RS20030 and EC2853500_RS20030

15. Folylpolyglutamate Synthetase (10Fthf), EC 6.3.2.17
   10-Formyltetrahydrofolate + ATP + 4 L-glutamate => 10-formyltetrahydrofolate-[Glu](5) + ADP + 3 H2O + H+ + phosphate  (cytosol)
   Genes: EC2853500_RS10270 and EC2853500_RS10270

16. formyltetrahydrofolate deformylase, EC 3.5.1.10
   10-Formyltetrahydrofolate + H2O => Formate + H+ + 5,6,7,8-Tetrahydrofolate  (cytosol)
   Genes: EC2853500_RS14990 or WP_000555849.1

17. rxn03005
   N2-Formyl-N1-(5-phospho-D-ribosyl)glycinamide + 2 H+ + 5,6,7,8-Tetrahydrofolate <=> N1-(5-Phospho-D-ribosyl)glycinamide + H2O + 5,10-Methenyltetrahydrofolate  (cytosol)
   Genes: WP_001028614.1 or EC2853500_RS09240 or WP_000173474.1

18. dihydropteroate synthase, EC 2.5.1.15
   2-Amino-4-hydroxy-6-hydroxymethyl-7,8-dihydropteridine diphosphate + 4-Aminobenzoate => Dihydropteroate + Diphosphate  (cytosol)
   Genes: 1116020.3.3852.peg

19. alkaline phosphatase (Dihydroneopterin), EC 3.1.3.1
   7,8-dihydroneopterin 3-triphosphate(4-) + 3 H2O => Dihydroneopterin + 2 H+ + 3 phosphate  (cytosol)
   Genes: EC2853500_RS20745 or WP_001351506.1

20. dihydroneopterin aldolase, EC 4.1.2.25
   Dihydroneopterin => 2-Amino-4-hydroxy-6-hydroxymethyl-7,8-dihydropteridine + glycolaldehyde  (cytosol)
   Genes: 1116020.3.2622_7.peg

21. 2-amino-4-hydroxy-6-hydroxymethyldihydropteridine diphosphokinase, EC 2.7.6.3
   2-Amino-4-hydroxy-6-hydroxymethyl-7,8-dihydropteridine + ATP => 2-Amino-4-hydroxy-6-hydroxymethyl-7,8-dihydropteridine diphosphate + AMP + H+  (cytosol)
   Genes: 1116020.3.350.peg

22. Meso-diaminopimelate D-dehydrogenase, EC 1.4.1.16
   meso-2,6-Diaminoheptanedioate + H2O + NADP+ <=> H+ + L-2-Amino-6-oxopimelate + NADPH + Ammonium  (cytosol)
   Genes: 1116020.3.3480.peg

23. Dihydroneopterin triphosphate pyrophosphatase, EC 3.6.1.-
   7,8-dihydroneopterin 3-triphosphate(4-) + H2O => Dihydroneopterin monophosphate + H+ + Diphosphate  (cytosol)

24. Dihydroneopterin monophosphate dephosphorylase, EC 3.6.1.-
   Dihydroneopterin monophosphate + H2O => Dihydroneopterin + phosphate  (cytosol)

25. 5-Formethyltetrahydrofolate Cyclo-Ligase, EC 6.3.3.2
   5-formyltetrahydrofolate(2-) + ATP => ADP + 5,10-Methenyltetrahydrofolate + phosphate  (cytosol)
   Genes: EC2853500_RS07030 or WP_001392616.1

26. GTP 7, 8-8, 9-Dihydrolase, EC 3.5.4.16
   GTP + H2O => Formamidopyrimidine nucleoside triphosphate  (cytosol)
   Genes: EC2853500_RS11020 or (EC2853500_RS03585 or WP_001065695.1)

27. Formamidopyrimidine Nucleoside Triphosphate 7, 8-8, 9-Dihydrolase, EC 3.5.4.16
   Formamidopyrimidine nucleoside triphosphate + H2O => 2,5-Diaminopyrimidine nucleoside triphosphate + Formate + H+  (cytosol)
   Genes: EC2853500_RS11020 or (EC2853500_RS03585 or WP_001065695.1)

28. GTP 7, 8-8, 9-Dihydrolase, EC 3.5.4.16
   2,5-Diaminopyrimidine nucleoside triphosphate => 2,5-Diamino-6-(5-triphosphoryl-3,4-trihydroxy-2-oxopentyl)- amino-4-oxopyrimidine  (cytosol)
   Genes: EC2853500_RS11020 or (WP_001065695.1 or EC2853500_RS03585)

29. 2-Amino-4-Hydroxy-6- (Erythro-1, 2, 3-Trihydroxypropyl) Dihydropteridine Triphosphate 7, 8-8, 9-Dihydrolase, EC 3.5.4.16
   7,8-dihydroneopterin 3-triphosphate(4-) + H2O => 2,5-Diamino-6-(5-triphosphoryl-3,4-trihydroxy-2-oxopentyl)- amino-4-oxopyrimidine  (cytosol)
   Genes: EC2853500_RS11020 or (EC2853500_RS03585 or WP_001065695.1)